AGORA2 Bacillus thuringiensis serovar andalousiensis BGSC 4AW1: Vitamin B6 metabolism
Organism: Bacillus thuringiensis serovar andalousiensis BGSC 4AW1
6 reactions and 6 genes.

1. Erythrose 4-phosphate dehydrogenase (E4PD), EC 1.2.1.72
   D-Erythrose 4-phosphate + H2O + NAD+ ⇌ 4-Phospho-D-erythronate + 2 H+ + NADH  (cytosol)
   Genes: 527032.3.709.peg
   MetaNetX MNXR1822

2. pyridoxine 5-phosphate oxidase (anaerboic (PDX5PO2), EC 1.4.3.5
   NAD+ + Pyridoxine 5-phosphate → H+ + NADH + Pyridoxal 5-phosphate  (cytosol)

3. Pyridoxine biosynthesis glutamine amidotransferase (PLPS), EC 2.4.2.-
   Glyceraldehyde 3-phosphate + L-glutamine + D-ribulose 5-phosphate(2-) → L-glutamate + 3 H2O + H+ + phosphate + Pyridoxal 5-phosphate  (cytosol)
   Genes: BTHUR0009_RS00070 or BTHUR0009_RS00065
   MetaNetX MNXR79873

4. O-Phospho-4-hydroxy-L-threonine:2-oxoglutarate aminotransferase (OHPBAT), EC 2.6.1.52
   L-glutamate + 2-Oxo-3-hydroxy-4-phosphobutanoate ⇌ 2-Oxoglutarate + O-Phospho-4-hydroxy-L-threonine  (cytosol)
   Genes: 527032.3.4482.peg
   MetaNetX MNXR32039

5. 4-Hydroxy-L-threonine synthase (4HTHRS), EC 4.2.3.1
   H2O + O-Phospho-4-hydroxy-L-threonine → 4-Hydroxy-L-threonine + phosphate  (cytosol)
   Genes: BTHUR0009_RS08790
   MetaNetX MNXR239

6. Pyridoxamine 5-Phosphate Oxidase (PYAM5POr), EC 1.4.3.5
   H2O + O2 + Pyridoxamine 5-phosphate → Hydrogen peroxide + Ammonium + Pyridoxal 5-phosphate  (cytosol)
   Genes: BTHUR0009_RS22230
   MetaNetX MNXR84084